Fatty acid activation in an organism or community that the file does not name
Subsystem of SRR9219822.asm1 (Gibbons-Lab/2021_microbiome_course_data), a genome-scale metabolic model of an organism or community that the file does not name. It holds 7 reactions and 6 genes.
The model file names no subsystems; reactions are grouped by the subsystem or pathway that their identifiers have in BiGG, VMH, KEGG or MetaCyc, so a group may be only a fragment of its pathway.

reaction | equation | compartment | EC | gene rule | PMID
FACOAL160: Fatty acid  CoA ligase  hexadecanoate | ATP + Coenzyme A + Hexadecanoate (n-C16:0) → AMP + Palmitoyl-CoA (n-C16:0CoA) + Diphosphate | cytosol | 6.2.1.3 | k141_147_3 or k141_163_112 or k141_163_6 or k141_18_18 or k141_218_22 | -
FACOAL161: Fatty acid  CoA ligase  hexadecenoate | ATP + Coenzyme A + Hexadecenoate (n-C16:1) → AMP + Hexadecenoyl-CoA (n-C16:1CoA) + Diphosphate | cytosol | - | k141_147_3 or k141_163_112 or k141_163_6 or k141_18_18 or k141_218_22 | -
FACOAL180: Fatty acid  CoA ligase  octadecanoate | ATP + Coenzyme A + Octadecanoate (n-C18:0) → AMP + Diphosphate + Stearoyl-CoA (n-C18:0CoA) | cytosol | 6.2.1.3 | k141_147_3 or k141_163_112 or k141_18_18 or k141_218_22 | -
FACOAL181: Fatty acid  CoA ligase  octadecenoate | ATP + Coenzyme A + Octadecenoate (n-C18:1) → AMP + Octadecenoyl-CoA (n-C18:1CoA) + Diphosphate | cytosol | - | k141_147_3 or k141_163_112 or k141_163_6 or k141_18_18 or k141_218_22 or k141_253_9 | -
FACOAL1812: Fatty-acid--CoA ligase | ATP + Coenzyme A + Vaccenic acid → AMP + Diphosphate + Vaccenyl coenzyme A | cytosol | - | k141_163_112 | -
FACOAL1821: Linoleic acid:CoA ligase (AMP-forming) | ATP + Coenzyme A + Linoleic acid (all cis C18:2) n-6 → AMP + Linoleic coenzyme A + Diphosphate | cytosol | 6.2.1.3 | k141_147_3 or k141_163_112 or k141_18_18 or k141_218_22 | -
FACOAL80: Fatty-acid--CoA ligase (octanoate) | ATP + Coenzyme A + Octanoate (n-C8:0) → AMP + Octanoyl-CoA (n-C8:0CoA) + Diphosphate | cytosol | 6.2.1.3 | k141_147_3 or k141_163_112 or k141_18_18 or k141_218_22 | -